# RNA polymerase - Brucella suis ZW046
KEGG pathway bsg03020
Organism: Brucella suis ZW046 (Prokaryotes > Bacteria > Alphaproteobacteria > Brucella)
Projected from a reference pathway through KEGG orthologs, so not all of it need apply to this organism.
Class: Genetic Information Processing > Transcription

Genes:
  IY72_05900: DNA-directed RNA polymerase subunit beta [K03043; EC 2.7.7.6]
  IY72_05895: DNA-directed RNA polymerase subunit beta' [K03046; EC 2.7.7.6]
  IY72_05740: DNA-directed RNA polymerase subunit alpha [K03040; EC 2.7.7.6]
  IY72_03030: DNA-directed RNA polymerase subunit omega [K03060; EC 2.7.7.6]
